Reactions with no subsystem in Helicobacter cinaedi CCUG 18818
Subsystem of AGORA 1.03 Helicobacter cinaedi CCUG 18818, a genome-scale metabolic model of Helicobacter cinaedi CCUG 18818. It holds 15 reactions and 31 genes.

- ADP [cytosol] + 4 H+ [extracellular space] + phosphate [cytosol] → ATP [cytosol] + H2O [cytosol] + 3 H+ [cytosol]. ATP synthase (four protons for one ATP), encoded by 537971.5.peg.1760 and 537971.5.peg.1911 and 537971.5.peg.2234 and 537971.5.peg.2235 and 537971.5.peg.2236 and 537971.5.peg.2237 and 537971.5.peg.2238 and 537971.5.peg.2239.
- 2 H+ [cytosol] + 0.5 O2 [cytosol] + Ubiquinol-8 [cytosol] → H2O [cytosol] + 2 H+ [extracellular space] + Ubiquinone-8 [cytosol]. cytochrome oxidase bd (ubiquinol-8: 2 protons), encoded by (537971.5.peg.429 and 537971.5.peg.430) or (537971.5.peg.457 and 537971.5.peg.458).
- Formate [cytosol] + 3 H+ [cytosol] + Ubiquinone-8 [cytosol] → CO2 [cytosol] + 2 H+ [extracellular space] + Ubiquinol-8 [cytosol]. formate dehydrogenase (quinone-8: 2 protons) (EC 1.2.2.1), encoded by 537971.5.peg.280.
- Hydrogen [cytosol] + 2 H+ [cytosol] + Ubiquinone-8 [cytosol] → 2 H+ [extracellular space] + Ubiquinol-8 [cytosol]. hydrogenase (ubiquinone-8: 2 protons), encoded by 537971.5.peg.429 or 537971.5.peg.618.
- H+ + NADH + Ubiquinone-8 → NAD+ + Ubiquinol-8 in the cytosol. NADH dehydrogenase (ubiquinone-8 ), encoded by 537971.5.peg.243.
- 4.5 H+ [cytosol] + NADH [cytosol] + Ubiquinone-8 [cytosol] → 3.5 H+ [extracellular space] + NAD+ [cytosol] + Ubiquinol-8 [cytosol]. NADH dehydrogenase (ubiquinone-8 & 3.5 protons) (EC 1.6.5.3), encoded by 537971.5.peg.1048 and 537971.5.peg.1049 and 537971.5.peg.1050 and 537971.5.peg.1051 and 537971.5.peg.1052 and 537971.5.peg.1053 and 537971.5.peg.1054 and 537971.5.peg.1055 and 537971.5.peg.1056 and 537971.5.peg.1057 and 537971.5.peg.1058 and 537971.5.peg.1059 and 537971.5.peg.1060 and 537971.5.peg.1061.
- 6 Ferricytochrome c + 2 H2O + Ammonium ⇌ 6 Ferrocytochrome C + 8 H+ + Nitrite in the cytosol. Cytochrome c nitrite reductase, encoded by 537971.5.peg.1022.
- 0.0078094 acyl carrier protein + 0.092476 Peptidoglycan polymer (n subunits) + 0.50006 L-alanine + 0.0078094 S-Adenosyl-L-methionine + 0.28827 L-argininium(1+) + 0.23468 L-asparagine + 0.23468 L-aspartate(1-) + 40.1701 ATP + 0.0078094 calcium(2+) + 0.0078094 Chloride + 0.0078094 CoA + 0.0078094 Co2+ + 0.12988 CTP + 0.0078094 Cu2+ + 0.08898 L-cysteine + 0.011747 dATP + 0.011747 dCTP + 0.011747 dGTP + DNA replication + 0.011747 dTTP + 0.0078094 FAD + 0.0078094 Fe2+ + 0.0078094 Fe3+ + 0.25601 L-glutamine + 0.25601 L-glutamate(1-) + 0.5958 Glycine + 0.2091 GTP + 34.7965 H2O + 0.092623 L-histidine + 0.28255 L-isoleucine + 0.0078094 potassium + 0.43866 L-leucine + 0.33355 L-lysinium(1+) + 0.14934 L-methionine + 0.0078094 magnesium + 0.0078094 Mn2+ + 0.0078094 NAD+ + 0.0078094 NADP+ + 0.18056 L-phenylalanine + 0.21543 L-proline + Protein biosynthesis + 0.0078094 Pyridoxal 5-phosphate + 0.0078094 Riboflavin + RNA transcription + 0.2097 L-serine + 0.0078094 sulfate + 0.24665 L-threonine + 0.055157 L-tryptophan + 0.13425 L-tyrosine + 0.092476 Undecaprenyl diphosphate + 0.14027 UTP + 0.4116 L-valine + 0.0078094 Zinc → 0.092476 Peptidoglycan polymer (n-1 subunits) + 40 ADP + 0.0078094 apoprotein + Produced biomass + 40 H+ + 39.9922 phosphate + 0.6024 Diphosphate in the cytosol. biomass525, no gene assigned.
- 2 H+ [cytosol] + Menaquinol 8 [cytosol] + 0.5 O2 [cytosol] → H2O [cytosol] + 2 H+ [extracellular space] + Menaquinone 8 [cytosol]. cytochrome oxidase bd (menaquinol-8: 2 protons), encoded by (537971.5.peg.429 and 537971.5.peg.430) or (537971.5.peg.457 and 537971.5.peg.458).
- Hydrogen [cytosol] + 2 H+ [cytosol] + Menaquinone 8 [cytosol] → 2 H+ [extracellular space] + Menaquinol 8 [cytosol]. Hydrogenase (menaquinone8: 2 protons), encoded by 537971.5.peg.618.
- H+ [extracellular space] + Menaquinol 8 [cytosol] + Trimethylamine N-oxide [extracellular space] ⇌ H2O [extracellular space] + Menaquinone 8 [cytosol] + trimethylamine [extracellular space]. Trimethylamine N-oxide reductase menaquinol 8 (extracellular), encoded by 537971.5.peg.115.
- H+ + Menaquinone 8 + NADH → Menaquinol 8 + NAD+ in the cytosol. NADH dehydrogenase (menaquinone-8 & 0 protons), encoded by 537971.5.peg.243.
- 2-Demethylmenaquinol 8 [cytosol] + H+ [extracellular space] + Trimethylamine N-oxide [extracellular space] ⇌ 2-Demethylmenaquinone 8 [cytosol] + H2O [extracellular space] + trimethylamine [extracellular space]. Trimethylamine N-oxide reductase demethylmenaquinol 8 (extracellular), encoded by 537971.5.peg.115.
- 2-Demethylmenaquinone 8 + Hydrogen → 2-Demethylmenaquinol 8 in the cytosol. Hydrogenase (Demethylmenaquinone-8: 2 protons) (EC 1.18.99.1), encoded by 537971.5.peg.618.
- 2-Demethylmenaquinone 8 + H+ + NADH → 2-Demethylmenaquinol 8 + NAD+ in the cytosol. NADH dehydrogenase (demethylmenaquinone-8 & 0 protons), encoded by 537971.5.peg.243.

Genes: 537971.5.peg.1760, 537971.5.peg.1911, 537971.5.peg.2234, 537971.5.peg.2235, 537971.5.peg.2236, 537971.5.peg.2237, 537971.5.peg.2238, 537971.5.peg.2239, 537971.5.peg.429, 537971.5.peg.430, 537971.5.peg.457, 537971.5.peg.458, 537971.5.peg.280, 537971.5.peg.618, 537971.5.peg.243, 537971.5.peg.1048, 537971.5.peg.1049, 537971.5.peg.1050, 537971.5.peg.1051, 537971.5.peg.1052, 537971.5.peg.1053, 537971.5.peg.1054, 537971.5.peg.1055, 537971.5.peg.1056, 537971.5.peg.1057, 537971.5.peg.1058, 537971.5.peg.1059, 537971.5.peg.1060, 537971.5.peg.1061, 537971.5.peg.1022, 537971.5.peg.115